Fatty Acid Degradation in Lacticaseibacillus casei
Subsystem of Lactobacillus casei strain Lbs2 (Tjmoutinho/Lactobacillus), a genome-scale metabolic model of Lacticaseibacillus casei. It holds 3 reactions and 8 genes.
The model file names no subsystems; reactions are grouped by the subsystem or pathway that their identifiers have in BiGG, VMH, KEGG or MetaCyc, so a group may be only a fragment of its pathway.

1. (S)-3-Hydroxybutanoyl-CoA:NAD+ oxidoreductase (rxn01451_c), EC 1.1.1.211, 1.1.1.35
   NAD + (S)-3-Hydroxybutyryl-CoA <-> NADH + H+ + Acetoacetyl-CoA  (cytosol)
   Genes: (1582__SBML_DOT!SBML_DOT__peg_._1795 or 1582__SBML_DOT!SBML_DOT__peg_._2225) or (1582__SBML_DOT!SBML_DOT__peg_._1795 or 1582__SBML_DOT!SBML_DOT__peg_._2225)

2. Acetyl-CoA:acetyl-CoA C-acetyltransferase (rxn00178_c), EC 2.3.1.9
   2 Acetyl-CoA <-> CoA + Acetoacetyl-CoA  (cytosol)
   Genes: 1582__SBML_DOT!SBML_DOT__peg_._3449 or 1582__SBML_DOT!SBML_DOT__peg_._3449

3. primary_alcohol:NAD+ oxidoreductase (rxn05871_c), EC 1.1.1.1, 1.1.1.71
   NAD + 1-Alcohol <-> NADH + H+ + RCHO  (cytosol)
   Genes: 1582__SBML_DOT!SBML_DOT__peg_._1701 or 1582__SBML_DOT!SBML_DOT__peg_._2216 or 1582__SBML_DOT!SBML_DOT__peg_._2976 or 1582__SBML_DOT!SBML_DOT__peg_._3008 or 1582__SBML_DOT!SBML_DOT__peg_._3628

Genes: 1582__SBML_DOT!SBML_DOT__peg_._1795, 1582__SBML_DOT!SBML_DOT__peg_._2225, 1582__SBML_DOT!SBML_DOT__peg_._3449, 1582__SBML_DOT!SBML_DOT__peg_._1701, 1582__SBML_DOT!SBML_DOT__peg_._2216, 1582__SBML_DOT!SBML_DOT__peg_._2976, 1582__SBML_DOT!SBML_DOT__peg_._3008, 1582__SBML_DOT!SBML_DOT__peg_._3628